One subsystem of KBase model GCF_000015745.1, a genome-scale metabolic model of Geobacillus thermodenitrificans NG80-2: 4 reactions and 6 genes.
The model file names no subsystems; reactions are grouped by the subsystem or pathway that their identifiers have in BiGG, VMH, KEGG or MetaCyc, so a group may be only a fragment of its pathway.

1. ATP:alpha-D-glucose-1-phosphate adenylyltransferase, EC 2.7.7.27
   ATP + Glucose-1-phosphate ⇌ PPi + ADPglucose  (cytosol)
   Genes: GTNG_RS14265 and GTNG_RS14270

2. cellobiose glucohydrolase, EC 3.2.1.21
   H2O + CELB → 2 beta-D-Glucose  (cytosol)
   Genes: GTNG_RS16110 and GTNG_RS09150 and GTNG_RS11750

3. alpha,alpha-Trehalose-6-phosphate phosphoglucohydrolase, EC 3.2.1.122, 3.2.1.93
   H2O + Trehalose 6-phosphate ⇌ D-Glucose + D-glucose-6-phosphate  (cytosol)
   Genes: GTNG_RS08590

4. cellobiose glucohydrolase, EC 3.2.1.21, 3.2.1.74
   H2O + CELB → 2 D-Glucose  (cytosol)
   Genes: GTNG_RS16110 and GTNG_RS09150 and GTNG_RS11750

Subsystem: Starch and sucrose metabolism